One subsystem of SRR9219816.asm1 (Gibbons-Lab/2021_microbiome_course_data), a genome-scale metabolic model of an organism or community that the file does not name: 8 reactions and 8 genes.
The model file names no subsystems; reactions are grouped by the subsystem or pathway that their identifiers have in BiGG, VMH, KEGG or MetaCyc, so a group may be only a fragment of its pathway.

reaction | equation | compartment | EC | gene rule | PMID
3-hydroxyacyl-CoA dehydratase (3-hydroxyisobutyryl-CoA) (mitochondria) | 2-Methylprop-2-enoyl-CoA + H2O -> (S)-3-Hydroxyisobutyryl-CoA | cytosol | 4.2.1.17 | k141_25_188 | -
2-oxoisovalerate dehydrogenase (acylating; 4-methyl-2-oxopentaoate) | 4-Methyl-2-oxopentanoate + CoA + NAD+ <-> CO2 + Isovaleryl-CoA + NADH | cytosol | 1.2.1.25 | k141_44_48 or (k141_44_47 and k141_44_48 and k141_44_49) or (k141_44_47 and k141_44_48 and k141_44_50) or (k141_44_48 and k141_44_49 and k141_44_50) or (k141_44_47 and k141_44_48 and k141_44_49 and k141_44_50) | -
2-oxoisovalerate dehydrogenase (acylating; 3-methyl-2-oxobutanoate) | 3-Methyl-2-oxobutanoate + CoA + NAD+ -> CO2 + Isobutyryl-CoA + NADH | cytosol | 1.2.1.25 | k141_44_48 or (k141_44_47 and k141_44_48 and k141_44_49) or (k141_44_47 and k141_44_48 and k141_44_50) or (k141_44_48 and k141_44_49 and k141_44_50) or (k141_44_47 and k141_44_48 and k141_44_49 and k141_44_50) | -
2-oxoisovalerate dehydrogenase (acylating; 3-methyl-2-oxopentanoate) | (S)-3-Methyl-2-oxopentanoate + CoA + NAD+ -> 2-Methylbutanoyl-CoA + CO2 + NADH | cytosol | 1.2.1.25 | k141_44_48 or (k141_44_47 and k141_44_48 and k141_44_49) or (k141_44_47 and k141_44_48 and k141_44_50) or (k141_44_48 and k141_44_49 and k141_44_50) or (k141_44_47 and k141_44_48 and k141_44_49 and k141_44_50) | -
2-oxoisovalerate dehydrogenase (acylating; 3-methyl-2-oxopentanoate) | 2-Methylbutanoyl-CoA + FAD -> Trans-2-Methylbut-2-enoyl-CoA + FADH2 | cytosol | 1.3.99.3 | - | -
2 Methylprop 2 enoyl CoA  2 Methylbut 2 enoyl CoA | Trans-2-Methylbut-2-enoyl-CoA + H2O -> (S)-3-Hydroxy-2-methylbutyryl-CoA | cytosol | 4.2.1.17 | k141_25_188 | -
3 hydroxyacyl CoA dehydrogenase  2 Methylacetoacetyl CoA | (S)-3-Hydroxy-2-methylbutyryl-CoA + NAD+ <-> 2-Methyl-3-acetoacetyl-CoA + H+ + NADH | cytosol | 1.1.1.178, 1.1.1.35 | k141_15_185 or k141_27_18 | -
2-Methylacetyl-CoA thiolase | 2-Methyl-3-acetoacetyl-CoA + CoA -> Acetyl-CoA + Propanoyl-CoA | cytosol | 2.3.1.16, 2.3.1.9 | k141_35_48 | -

Subsystem: Valine, leucine and isoleucine degradation